1261068.4 (emmamglass/bacterialvaginosis_interactions): Drug metabolism - cytochrome P450
Organism: Gardnerella vaginalis JCP8151B
4 reactions and 2 genes.
The model file names no subsystems; reactions are grouped by the subsystem or pathway that their identifiers have in BiGG, VMH, KEGG or MetaCyc, so a group may be only a fragment of its pathway.
The model names genes by KEGG entries, such as abs:AZOBR_p1130155. These are probably homologs, not this organism's own genes.

reaction | equation | compartment | EC | gene rule | PMID
rxn11808_c: 4-Glutathionyl Cyclophosphamide Hydrolase | Aldophosphamide + GSH ⇌ 4-Glutathionyl cyclophosphamide + H2O | cytosol | 2.5.1.18 | abs:AZOBR_p1130155 | -
rxn11834_c: 2-phenyl-1,3-propanediol monocarbamate:NAD+ oxidoreductase | 2-Phenyl-1,3-propanediol monocarbamate + NAD ⇌ 3-Carbamoyl-2-phenylpropionaldehyde + NADH + H+ | cytosol | 1.1.1.1 | gvg:HMPREF0421_20841 | -
rxn11838_c: 4-hydroxy-5-phenyltetrahydro-1,3-oxazin-2-one:NAD+ oxidoreductase | 4-Hydroxy-5-phenyltetrahydro-1,3-oxazin-2-one + NAD → 5-Phenyl-1,3-oxazinane-2,4-dione + NADH + H+ | cytosol | 1.1.1.1 | gvg:HMPREF0421_20841 | -
rxn11809_c: alcophosphamide:NAD+ oxidoreductase | NADH + H+ + Aldophosphamide ⇌ Alcophosphamide + NAD | cytosol | 1.1.1.1 | gvg:HMPREF0421_20841 | -